Pathway: One carbon pool by folate - Janthinobacterium sp. Marseille
KEGG pathway mms00670
Organism: Janthinobacterium sp. Marseille (Prokaryotes > Bacteria > Betaproteobacteria > Janthinobacterium)
The steps and any description are KEGG's general ones. This genome's genes are matched to them by orthology.
Only part of this genome's gene assignments is listed here.
Class: Metabolism > Metabolism of cofactors and vitamins

## C1-unit interconversion, prokaryotes (module M00140, partly present)
1) Tetrahydrofolate <=> 5,10-Methylenetetrahydrofolate. 5,10-Methylenetetrahydrofolate + Glycine + H2O <=> Tetrahydrofolate + L-Serine (R00945, EC 2.1.2.1). Catalysed by glycine hydroxymethyltransferase: glyA (mma_2443).
2) 5,10-Methylenetetrahydrofolate <=> 5,10-Methenyltetrahydrofolate. 5,10-Methylenetetrahydrofolate + NADP+ <=> 5,10-Methenyltetrahydrofolate + NADPH (R01220, EC 1.5.1.5). Catalysed by methylenetetrahydrofolate dehydrogenase (NADP+) / methenyltetrahydrofolate cyclohydrolase: folD (mma_0672).
3) 5,10-Methenyltetrahydrofolate <=> 10-Formyltetrahydrofolate. 5,10-Methenyltetrahydrofolate + H2O <=> 10-Formyltetrahydrofolate + H+ (R01655, EC 3.5.4.9). Catalysed by methylenetetrahydrofolate dehydrogenase (NADP+) / methenyltetrahydrofolate cyclohydrolase: folD.
4) 10-Formyltetrahydrofolate <=> Tetrahydrofolate. Reaction R00943.

## Methionine degradation (module M00035, partly present)
1) L-Methionine => S-Adenosyl-L-methionine. Orthophosphate + Diphosphate + S-Adenosyl-L-methionine <=> ATP + L-Methionine + H2O (R00177, EC 2.5.1.6). Catalysed by S-adenosylmethionine synthetase: metK (mma_3198).
2) S-Adenosyl-L-methionine => S-Adenosyl-L-homocysteine. S-Adenosyl-L-methionine + DNA cytosine <=> S-Adenosyl-L-homocysteine + 5-Methylcytosine in DNA (R04858, EC 2.1.1.37). Catalysed by DNA (cytosine-5)-methyltransferase 1: mma_0008.
3) S-Adenosyl-L-homocysteine => L-Homocysteine. S-Adenosyl-L-homocysteine + H2O <=> Adenosine + L-Homocysteine (R00192, EC 3.13.2.1). Catalysed by adenosylhomocysteinase: ahcY (mma_3196).
4) L-Serine + L-Homocysteine => L-Cystathionine. Reaction R01290.

## Further reactions
* 5-Methyltetrahydrofolate <=> Tetrahydrofolate. 5-Methyltetrahydrofolate + L-Homocysteine <=> Tetrahydrofolate + L-Methionine (R00946, EC 2.1.1.13). Catalysed by 5-methyltetrahydrofolate--homocysteine methyltransferase: metH (mma_0149).
* 5,10-Methylenetetrahydrofolate <=> Dihydrofolate. dUMP + 5,10-Methylenetetrahydrofolate <=> Dihydrofolate + dTMP (R02101, EC 2.1.1.45). Catalysed by thymidylate synthase: thyA (mma_1193).
* Dihydrofolate <=> Tetrahydrofolate. Tetrahydrofolate + NAD+ <=> Dihydrofolate + NADH + H+ (R00936, EC 1.5.1.3). Catalysed by dihydrofolate reductase: folA (mma_1192).
* Dihydrofolate <=> Tetrahydrofolate. Tetrahydrofolate + NADP+ <=> Dihydrofolate + NADPH + H+ (R00939, EC 1.5.1.3). Catalysed by dihydrofolate reductase: folA.
* 5,10-Methylenetetrahydrofolate => 5-Methyltetrahydrofolate. 5-Methyltetrahydrofolate + NAD+ <=> 5,10-Methylenetetrahydrofolate + NADH + H+ (R07168, EC 1.5.1.54). Catalysed by methylenetetrahydrofolate reductase (NADH): metF (mma_3194).
* Folinic acid => 5,10-Methenyltetrahydrofolate. ATP + Folinic acid + H+ <=> ADP + Orthophosphate + 5,10-Methenyltetrahydrofolate (R02301, EC 6.3.3.2). Catalysed by 5-formyltetrahydrofolate cyclo-ligase: mma_3192.
* 5,10-Methenyltetrahydrofolate => Tetrahydrofolate. 5'-Phosphoribosylglycinamide + 5,10-Methenyltetrahydrofolate + H2O <=> 5'-Phosphoribosyl-N-formylglycinamide + Tetrahydrofolate (R04326, EC 2.1.2.2). Catalysed by phosphoribosylglycinamide formyltransferase 1: purN (mma_2570).
* 10-Formyltetrahydrofolate => Tetrahydrofolate. 10-Formyltetrahydrofolate + H2O <=> Formate + Tetrahydrofolate (R00944, EC 3.5.1.10). Catalysed by formyltetrahydrofolate deformylase: purU (mma_1130).
* 10-Formyltetrahydrofolate <=> Tetrahydrofolate. 10-Formyltetrahydrofolate + 5'-Phosphoribosylglycinamide <=> Tetrahydrofolate + 5'-Phosphoribosyl-N-formylglycinamide (R04325, EC 2.1.2.2). Catalysed by phosphoribosylglycinamide formyltransferase 1: purN.
* 10-Formyltetrahydrofolate <=> Tetrahydrofolate. 10-Formyltetrahydrofolate + 1-(5'-Phosphoribosyl)-5-amino-4-imidazolecarboxamide <=> Tetrahydrofolate + 1-(5'-Phosphoribosyl)-5-formamido-4-imidazolecarboxamide (R04560, EC 2.1.2.3). Catalysed by phosphoribosylaminoimidazolecarboxamide formyltransferase / IMP cyclohydrolase: purH (mma_0308).
* Folate => Tetrahydrofolate. Tetrahydrofolate + 2 NAD+ <=> Folate + 2 NADH + 2 H+ (R00937, EC 1.5.1.3). Catalysed by dihydrofolate reductase: folA.
* Folate => Tetrahydrofolate. Tetrahydrofolate + 2 NADP+ <=> Folate + 2 NADPH + 2 H+ (R00940, EC 1.5.1.3). Catalysed by dihydrofolate reductase: folA.
* Folate <=> Dihydrofolate. Dihydrofolate + NAD+ <=> Folate + NADH + H+ (R02235, EC 1.5.1.3). Catalysed by dihydrofolate reductase: folA.
* Folate <=> Dihydrofolate. Dihydrofolate + NADP+ <=> Folate + NADPH + H+ (R02236, EC 1.5.1.3). Catalysed by dihydrofolate reductase: folA.

## Other genes on the map
* lpdA (mma_0676): dihydrolipoyl dehydrogenase [K00382; EC 1.8.1.4]
* pdhD1 (mma_1514): dihydrolipoyl dehydrogenase [K00382; EC 1.8.1.4]
* pdhD2 (mma_3575): dihydrolipoyl dehydrogenase [K00382; EC 1.8.1.4]

## Modules complete in this genome
* Tetrahydrofolate biosynthesis, GTP => THF (M00126)
